Pathway: Lipoic acid metabolism - Bacillus sp. H15-1
KEGG pathway bach00785
Organism: Bacillus sp. H15-1 (Prokaryotes > Bacteria > Bacilli > Bacillus)
Projected from a reference pathway through KEGG orthologs, so not all of it need apply to this organism.
Only part of this genome's gene assignments is listed here.
Class: Metabolism > Metabolism of cofactors and vitamins

Lipoic acid biosynthesis, plants and bacteria, octanoyl-ACP => dihydrolipoyl-E2/H (module M00881, partly present):
(1) Octanoyl-[acp] => [Lipoyl-carrier protein E2]-N6-octanoyl-L-lysine. Reaction R12427.
(2) [Lipoyl-carrier protein E2]-N6-octanoyl-L-lysine => Enzyme N6-(dihydrolipoyl)lysine. [Lipoyl-carrier protein E2]-N6-octanoyl-L-lysine + [Fe-S] cluster scaffold protein carrying a [4Fe-4S]2+ cluster + 2 S-Adenosyl-L-methionine + 2 Reduced [2Fe-2S] ferredoxin + 8 H+ <=> Enzyme N6-(dihydrolipoyl)lysine + [Fe-S] cluster scaffold protein + 2 Hydrogen sulfide + 4 Fe2+ + 2 L-Methionine + 2 5'-Deoxyadenosine + 2 Oxidized [2Fe-2S] ferredoxin (R12423, EC 2.8.1.8). Catalysed by lipoyl synthase: BSZ43_16890.
(3) From the substrate of step 1: Octanoyl-[acp] => [Glycine cleavage system H]-N6-octanoyl-L-lysine. Reaction R12428.
(4) [Glycine cleavage system H]-N6-octanoyl-L-lysine => Dihydrolipoylprotein. [Glycine cleavage system H]-N6-octanoyl-L-lysine + [Fe-S] cluster scaffold protein carrying a [4Fe-4S]2+ cluster + 2 S-Adenosyl-L-methionine + 2 Reduced [2Fe-2S] ferredoxin + 8 H+ <=> Dihydrolipoylprotein + [Fe-S] cluster scaffold protein + 2 Hydrogen sulfide + 4 Fe2+ + 2 L-Methionine + 2 5'-Deoxyadenosine + 2 Oxidized [2Fe-2S] ferredoxin (R12424, EC 2.8.1.8). Catalysed by lipoyl synthase: BSZ43_16890.

Further reactions:
* 2-Oxoglutarate + Thiamin diphosphate => 3-Carboxy-1-hydroxypropyl-ThPP. 2-Oxoglutarate + Thiamin diphosphate <=> 3-Carboxy-1-hydroxypropyl-ThPP + CO2 (R00621, EC 1.2.4.2). Catalysed by 2-oxoglutarate dehydrogenase E1 component: BSZ43_11160.
* 3-Carboxy-1-hydroxypropyl-ThPP + Enzyme N6-(lipoyl)lysine <=> [Dihydrolipoyllysine-residue succinyltransferase] S-succinyldihydrolipoyllysine + Thiamin diphosphate (R03316, EC 1.2.4.2). Catalysed by 2-oxoglutarate dehydrogenase E1 component: BSZ43_11160.

Other genes on the map:
* BSZ43_17085: glycine cleavage system protein H [K02437]

Modules complete in this genome:
* Lipoic acid biosynthesis, animals and bacteria, octanoyl-ACP => dihydrolipoyl-H => dihydrolipoyl-E2 (M00883)
